Phosphonate and phosphinate metabolism in Streptococcus pyogenes serotype M12 (strain MGAS9429)
Subsystem of Path2Models BMID000000140407, a genome-scale metabolic model of Streptococcus pyogenes serotype M12 (strain MGAS9429). It holds 1 reaction and 1 gene.
The model assigns no subsystems; reactions are grouped by the KEGG pathway of their KEGG reaction, so a group may be only a fragment of its pathway. Arrows are two-way because the pipeline did not curate directions.

- H2O + hydrogen phosphonatoacetate(2-) ⇌ H(+) + acetate + phosphate in the intracellular. Phosphonoacetate phosphonohydrolase (EC 3.11.1.2), encoded by MGAS9429_Spy1089. KEGG R00318.